A KEGG organism pathway
Organism: Microbacterium sp. XT11 (Prokaryotes > Bacteria > Actinomycetota > Microbacterium)
The steps and any description are KEGG's general ones. This genome's genes are matched to them by orthology.
Only part of this genome's gene assignments is listed here.

[Genes]
* AB663_001263: acyl-CoA dehydrogenase [K00232; EC 1.3.3.6]
* AB663_001788: hypothetical protein [K00803; EC 2.5.1.26]
* AB663_001982: hypothetical protein [K03426; EC 3.6.1.22]
* AB663_002856: superoxide dismutase [K04564; EC 1.15.1.1]

The pathway described above: Peroxisome - Microbacterium sp. XT11
KEGG pathway mix04146
Class: Cellular Processes > Transport and catabolism
